One subsystem of 1427374.3 (emmamglass/PATHGENN), a genome-scale metabolic model of Streptococcus agalactiae CNCTC 10/84: 6 reactions and 17 genes.
The model file names no subsystems; reactions are grouped by the subsystem or pathway that their identifiers have in BiGG, VMH, KEGG or MetaCyc, so a group may be only a fragment of its pathway.
Identifiers like bprc:D521_1445 are KEGG genes, often of other species, which seem to stand in for this genome's matching genes.

1. Hydrogen selenide:NADP+ oxidoreductase, EC 1.8.1.-, 1.8.1.9
   Selenite + 3 NADPH + 4 H+ <=> Selenide + 3 H2O + 3 NADP  (cytosol)
   Genes: bprc:D521_1445 or taci:TDSAC_0959 or mkn:MKAN_27165 or sag:SAG0294 or mhad:B586_16720 or mcl:MCCL_1130

2. Selenide,Water Dikinase, EC 2.7.9.3
   H2O + ATP + Selenide <=> Selenophosphate + Phosphate + AMP + H+  (cytosol)
   Genes: lep:Lepto7376_0714

3. methaneselenol:NADP+ oxidoreductase, EC 1.8.1.9
   Methylselenic acid + 2 NADPH + 3 H+ <=> Methaneselenol + 2 H2O + 2 NADP  (cytosol)
   Genes: bprc:D521_1445 or taci:TDSAC_0959 or mkn:MKAN_27165 or sag:SAG0294 or mhad:B586_16720 or mcl:MCCL_1130

4. ATP:selenate adenylyltransferase, EC 2.7.7.4
   Selenate + ATP <=> PPi + Adenylylselenate  (cytosol)
   Genes: xau:Xaut_1400 or gur:Gura_3828 or cfm:BJL90_12025 or fer:FNB15_04195 or mym:A176_004709

5. Selenocystathionine L-homocysteine-lyase (deaminating), EC 4.4.1.8
   Selenocystathionine + H2O <=> Selenohomocysteine + NH3 + Pyruvate  (cytosol)
   Genes: sagn:W903_1583 or fpe:Ferpe_0257

6. 5-methyltetrahydropteroyltri-L-glutamate:L-selenohomocysteine Se-methyltransferase, EC 2.1.1.13, 2.1.1.14
   5-Methyltetrahydropteroyltri-L-glutamate + Selenohomocysteine <=> Tetrahydropteroyltri-L-glutamate + Selenomethionine  (cytosol)
   Genes: daa:AKL17_2636 or sagr:SAIL_20510 or sagn:W903_1955

Genes: bprc:D521_1445, taci:TDSAC_0959, mkn:MKAN_27165, sag:SAG0294, mhad:B586_16720, mcl:MCCL_1130, xau:Xaut_1400, gur:Gura_3828, cfm:BJL90_12025, fer:FNB15_04195, mym:A176_004709, sagn:W903_1583, fpe:Ferpe_0257, daa:AKL17_2636, sagr:SAIL_20510, sagn:W903_1955, lep:Lepto7376_0714

Subsystem: Selenocompound metabolism